One subsystem of ModelinRefCondition_indole_c (bgoli/cbmpy-dev), a genome-scale metabolic model of an organism or community that the file does not name: 12 reactions.
The model file names no subsystems; reactions are grouped by the subsystem or pathway that their identifiers have in BiGG, VMH, KEGG or MetaCyc, so a group may be only a fragment of its pathway.

1. 2-amino-4-hydroxy-6-hydroxymethyldihydropteridine diphosphokinase
   ATP + 2-Amino-4-hydroxy-6-hydroxymethyl-7,8-dihydropteridine -> H+ + AMP + 2-Amino-4-hydroxy-6-hydroxymethyl-7,8-dihydropteridine diphosphate  (cytosol)

2. dihydropteroate synthase, EC 2.5.1.15
   2-Amino-4-hydroxy-6-hydroxymethyl-7,8-dihydropteridine diphosphate + 4-Aminobenzoate -> Diphosphate + Dihydropteroate  (cytosol)

3. aminomethyltransferase
   H+ + 5-Formyltetrahydrofolate <-> H2O + 5,10-Methenyltetrahydrofolate  (cytosol)

4. methenyltetrahydrofolate cyclohydrolase, EC 1.5.1.15, 3.5.4.9
   H2O + 5,10-Methenyltetrahydrofolate <-> H+ + 10-Formyltetrahydrofolate  (cytosol)

5. formyltetrahydrofolate deformylase, EC 3.5.1.10
   H2O + 10-Formyltetrahydrofolate -> H+ + 5,6,7,8-Tetrahydrofolate + Formate  (cytosol)

6. formate-tetrahydrofolate ligase, EC 6.3.4.3
   ATP + 5,6,7,8-Tetrahydrofolate + Formate -> ADP + Phosphate + 10-Formyltetrahydrofolate  (cytosol)

7. Glycine Cleavage System, EC 1.4.4.2, 1.8.1.4, 2.1.2.10
   NAD+ + 5,6,7,8-Tetrahydrofolate + Glycine -> NADH + CO2 + Ammonium + 5,10-Methylenetetrahydrofolate  (cytosol)

8. 5,10-methylenetetrahydrofolate reductase (NADH), EC 1.5.1.20
   2 H+ + NADH + 5,10-Methylenetetrahydrofolate -> NAD+ + 5-Methyltetrahydrofolate  (cytosol)

9. methylenetetrahydrofolate dehydrogenase (NADP), EC 1.5.1.5
   NADP+ + 5,10-Methylenetetrahydrofolate -> NADPH + 5,10-Methenyltetrahydrofolate  (cytosol)

10. methylenetetrahydrofolate dehydrogenase (NAD), EC 1.5.1.15
   NAD+ + 5,10-Methylenetetrahydrofolate -> NADH + 5,10-Methenyltetrahydrofolate  (cytosol)

11. Tetrahydrofolate_L-glutamate gamma-ligase (ADP-forming), EC 6.3.2.17
   ATP + L-Glutamate + 5,6,7,8-Tetrahydrofolate <-> ADP + H+ + Phosphate + Tetrahydrofolyl-[Glu](2)  (cytosol)

12. Glycolaldehyde dehydrogenase, EC 1.2.1.21
   NAD+ + H2O + Glycolaldehyde -> 2 H+ + NADH + Glycolate  (cytosol)

Subsystem: Folate Metabolism